Pathway: Pinene, camphor and geraniol degradation - Pseudoalteromonas translucida TAC125
KEGG pathway pha00907
Organism: Pseudoalteromonas translucida TAC125 (Prokaryotes > Bacteria > other Gammaproteobacteria > Pseudoalteromonas)
The steps and any description are KEGG's general ones. This genome's genes are matched to them by orthology.
Class: Metabolism > Metabolism of terpenoids and polyketides

[Reactions]
* 3-Hydroxy-3-(4-methylpent-3-en-1-yl)glutaryl-CoA => 7-Methyl-3-oxo-6-octenoyl-CoA. 3-Hydroxy-3-(4-methylpent-3-en-1-yl)glutaryl-CoA <=> 7-Methyl-3-oxo-6-octenoyl-CoA + Acetate (R08090, EC 4.1.3.4). Catalysed by hydroxymethylglutaryl-CoA lyase: hmgcL (PSHAa1448).
* 7-Methyl-3-oxo-6-octenoyl-CoA => 5-Methylhex-4-enoyl-CoA. 7-Methyl-3-oxo-6-octenoyl-CoA + CoA <=> 5-Methylhex-4-enoyl-CoA + Acetyl-CoA (R08091, EC 2.3.1.16). Catalysed by acetyl-CoA acyltransferase: fadI (PSHAa0966), fadA (PSHAa0010).
* (2E)-5-Methylhexa-2,4-dienoyl-CoA => 3-Hydroxy-5-methylhex-4-enoyl-CoA. (2E)-5-Methylhexa-2,4-dienoyl-CoA + H2O <=> 3-Hydroxy-5-methylhex-4-enoyl-CoA (R08093, EC 4.2.1.17). Catalysed by enoyl-CoA hydratase: paaF (PSHAa0882); 3-hydroxyacyl-CoA dehydrogenase / enoyl-CoA hydratase / 3-hydroxybutyryl-CoA epimerase: fadJ (PSHAa0967); 3-hydroxyacyl-CoA dehydrogenase / enoyl-CoA hydratase / 3-hydroxybutyryl-CoA epimerase / enoyl-CoA isomerase: fadB (PSHAa0011).
* 3-Hydroxy-5-methylhex-4-enoyl-CoA => 5-Methyl-3-oxo-4-hexenoyl-CoA. 3-Hydroxy-5-methylhex-4-enoyl-CoA + NAD+ <=> 5-Methyl-3-oxo-4-hexenoyl-CoA + NADH + H+ (R08094, EC 1.1.1.35). Catalysed by 3-hydroxyacyl-CoA dehydrogenase / enoyl-CoA hydratase / 3-hydroxybutyryl-CoA epimerase: fadJ; 3-hydroxyacyl-CoA dehydrogenase / enoyl-CoA hydratase / 3-hydroxybutyryl-CoA epimerase / enoyl-CoA isomerase: fadB.
* 5-Methyl-3-oxo-4-hexenoyl-CoA => 3-Methylcrotonyl-CoA. 5-Methyl-3-oxo-4-hexenoyl-CoA + CoA <=> 3-Methylcrotonyl-CoA + Acetyl-CoA (R08095, EC 2.3.1.16). Catalysed by acetyl-CoA acyltransferase: fadI, fadA.
* cis-2-Methyl-5-isopropylhexa-2,5-dienoyl-CoA => 3-Hydroxy-2,6-dimethyl-5-methylene-heptanoyl-CoA. cis-2-Methyl-5-isopropylhexa-2,5-dienoyl-CoA + H2O <=> 3-Hydroxy-2,6-dimethyl-5-methylene-heptanoyl-CoA (R06411, EC 4.2.1.17). Catalysed by enoyl-CoA hydratase: paaF; 3-hydroxyacyl-CoA dehydrogenase / enoyl-CoA hydratase / 3-hydroxybutyryl-CoA epimerase: fadJ; 3-hydroxyacyl-CoA dehydrogenase / enoyl-CoA hydratase / 3-hydroxybutyryl-CoA epimerase / enoyl-CoA isomerase: fadB.
* trans-2-Methyl-5-isopropylhexa-2,5-dienoyl-CoA => 3-Hydroxy-2,6-dimethyl-5-methylene-heptanoyl-CoA. trans-2-Methyl-5-isopropylhexa-2,5-dienoyl-CoA + H2O <=> 3-Hydroxy-2,6-dimethyl-5-methylene-heptanoyl-CoA (R06412, EC 4.2.1.17). Catalysed by enoyl-CoA hydratase: paaF; 3-hydroxyacyl-CoA dehydrogenase / enoyl-CoA hydratase / 3-hydroxybutyryl-CoA epimerase: fadJ; 3-hydroxyacyl-CoA dehydrogenase / enoyl-CoA hydratase / 3-hydroxybutyryl-CoA epimerase / enoyl-CoA isomerase: fadB.
